One subsystem of SRR9206178.asm1 (Gibbons-Lab/2021_microbiome_course_data), a genome-scale metabolic model of an organism or community that the file does not name: 10 reactions and 7 genes.
The model file names no subsystems; reactions are grouped by the subsystem or pathway that their identifiers have in BiGG, VMH, KEGG or MetaCyc, so a group may be only a fragment of its pathway.

1. DGTP:pyruvate 2-O-phosphotransferase, cytosol, EC 2.7.1.40
   DGDP + H+ + Phosphoenolpyruvate → DGTP + Pyruvate  (cytosol)
   Genes: k141_23_63

2. ANTDR
   ATP + Reduced FMN → DATP + FMN C17H19N4O9P + H2O  (cytosol)
   Genes: k141_58_229

3. AP3S
   ADP + ATP + 4 H+ → P1,P3-Bis(5-adenosyl) triphosphate + Diphosphate  (cytosol)
   Genes: k141_58_342

4. TPHAP
   H2O + P1,P3-Bis(5-adenosyl) triphosphate → ADP + AMP + 5 H+  (cytosol)

5. Deoxyguanosine kinase, EC 2.7.1.113, 2.7.1.145, 2.7.1.74
   ATP + Deoxyguanosine → ADP + DGMP + H+  (cytosol)
   Genes: k141_58_244

6. GDPDPKE
   ATP + GTP + 6 H+ → AMP + PppGpp  (cytosol)
   Genes: k141_32_93

7. PPGPPDPE
   H2O + PppGpp → GTP + 7 H+ + Diphosphate  (cytosol)
   Genes: k141_32_93

8. Nucleoside diphosphate kinase  ATPIDP, EC 2.7.4.6
   ATP + IDP ⇌ ADP + ITP  (cytosol)
   Genes: k141_40_103 or k141_43_32

9. RNTR2_2
   Reduced FMN + GTP → DGTP + FMN C17H19N4O9P + H2O  (cytosol)
   Genes: k141_58_229

10. DATP:pyruvate O2-phosphotransferase Purine metabolism EC:2.7.1.40
   DADP + H+ + Phosphoenolpyruvate → DATP + Pyruvate  (cytosol)
   Genes: k141_23_63

Genes: k141_23_63, k141_58_229, k141_58_342, k141_58_244, k141_32_93, k141_40_103, k141_43_32

Subsystem: Purine metabolism